clo.ace.001 (qks1lver/mass): One carbon pool by folate
Organism: Clostridium acetobutylicum ATCC 824
9 reactions and 6 genes.

- 2 H+ + 5,10-Methylenetetrahydrofolate + Reduced ferredoxin <-> 5-Methyltetrahydrofolate + Oxidized ferredoxin in the cytoplasm. methylenetetrahydrofolate reductase (ferredoxin) (EC 1.5.7.1), encoded by Unassigned.
- 5,10-Methylenetetrahydrofolate + dUMP <-> dTMP + Dihydrofolate in the cytoplasm. thymidylate synthase (EC 2.1.1.45), encoded by CAC3003.
- H+ + 5-Formyltetrahydrofolate <-> H2O + 5,10-Methenyltetrahydrofolate in the cytoplasm. aminomethyltransferase (EC 2.1.2.10), encoded by Unassigned.
- H2O + 5,10-Methenyltetrahydrofolate <-> H+ + 10-Formyltetrahydrofolate in the cytoplasm. methenyltetrahydrofolate cyclohydrolase|formate---tetrahydrofolate ligase (EC 3.5.4.9, 6.3.4.3), encoded by CAC2083|CAC3201.
- 10-Formyltetrahydrofolate + 5'-Phosphoribosylglycinamide -> Tetrahydrofolate + 5'-Phosphoribosyl-N-formylglycinamide in the cytoplasm. phosphoribosylglycinamide formyltransferase (EC 2.1.2.2), encoded by CAC1394.
- 1-(5'-Phosphoribosyl)-5-amino-4-imidazolecarboxamide + 10-Formyltetrahydrofolate <-> 0.16 H+ + Tetrahydrofolate + 1-(5'-Phosphoribosyl)-5-formamido-4-imidazolecarboxamide in the cytoplasm. phosphoribosylaminoimidazolecarboxamide formyltransferase (EC 2.1.2.3), encoded by CAC1395.
- 5-Formyltetrahydrofolate <-> 10-Formyltetrahydrofolate in the cytoplasm. Unassigned, encoded by Unassigned.
- H2O + 5,10-Methenyltetrahydrofolate + 5'-Phosphoribosylglycinamide -> H+ + Tetrahydrofolate + 5'-Phosphoribosyl-N-formylglycinamide in the cytoplasm. phosphoribosylglycinamide formyltransferase (EC 2.1.2.2), encoded by CAC1394.
- ATP + 0.48 H+ + 5-Formyltetrahydrofolate -> ADP + Orthophosphate + 5,10-Methenyltetrahydrofolate in the cytoplasm. 5-formyltetrahydrofolate cyclo-ligase (EC 6.3.3.2), encoded by CAC1090.

Genes: Unassigned, CAC2083|CAC3201, CAC3003, CAC1090, CAC1394, CAC1395